One subsystem of Opitutus_sp_GAS368 (AuReMe/HoloInteract), a genome-scale metabolic model of Opitutus sp. GAS368: 3 reactions and 3 genes.

- dTTP + α-D-glucopyranose 1-phosphate + H+ -> dTDP-α-D-glucose + diphosphate in the cytosol. glucose-1-phosphate thymidylyltransferase RfbA, encoded by BLU29_RS11360.
- dTDP-α-D-glucose -> dTDP-4-dehydro-6-deoxy-α-D-glucopyranose + H2O in the cytosol. dTDP-glucose 4,6-dehydratase, encoded by BLU29_RS11365.
- α-D-glucopyranose 1-phosphate <-> D-glucopyranose 6-phosphate in the cytosol. phospho-sugar mutase, encoded by BLU29_RS15030.

Genes: BLU29_RS11365, BLU29_RS11360, BLU29_RS15030

Subsystem: dTDP-L-rhamnose biosynthesis